sucrose biosynthesis III in an organism or community that the file does not name
Subsystem of Rectum.out.p_ctg.gfa.seq.fa.len.linear.fa.bin.1271 (ParkinsonLab/ChickenGIT_modeling), a genome-scale metabolic model of an organism or community that the file does not name. It holds 4 reactions and 1 gene.

- D-glucose-6-phosphate <=> D-fructose-6-phosphate in the cytosol. D-glucose-6-phosphate aldose-ketose-isomerase (EC 5.3.1.9), encoded by sequence_1_753033_751744.
- beta-D-Glucose 6-phosphate <=> D-fructose-6-phosphate in the cytosol. beta-D-Glucose 6-phosphate ketol-isomerase (EC 5.3.1.9), encoded by sequence_1_753033_751744.
- D-glucose-6-phosphate <=> beta-D-Glucose 6-phosphate in the cytosol. alpha-D-Glucose 6-phosphate ketol-isomerase (EC 5.3.1.9), encoded by sequence_1_753033_751744.
- 6-O-phosphonato-alpha-D-glucopyranose <=> 6-O-phosphonato-beta-D-fructofuranose in the cytosol. alpha-D-Glucose 6-phosphate ketol-isomerase (EC 5.3.1.9), encoded by sequence_1_753033_751744.